2702.523 (emmamglass/bacterialvaginosis_interactions): Drug metabolism - cytochrome P450
Organism: Gardnerella vaginalis
4 reactions and 2 genes.
The model file names no subsystems; reactions are grouped by the subsystem or pathway that their identifiers have in BiGG, VMH, KEGG or MetaCyc, so a group may be only a fragment of its pathway.
Gene identifiers with a prefix, such as gvg:HMPREF0421_20841, appear to be sequence matches in KEGG and can belong to other species.

1. 2-phenyl-1,3-propanediol monocarbamate:NAD+ oxidoreductase (rxn11834_c), EC 1.1.1.1
   2-Phenyl-1,3-propanediol monocarbamate + NAD <-> 3-Carbamoyl-2-phenylpropionaldehyde + NADH + H+  (cytosol)
   Genes: gvg:HMPREF0421_20841

2. 4-hydroxy-5-phenyltetrahydro-1,3-oxazin-2-one:NAD+ oxidoreductase (rxn11838_c), EC 1.1.1.1
   4-Hydroxy-5-phenyltetrahydro-1,3-oxazin-2-one + NAD -> 5-Phenyl-1,3-oxazinane-2,4-dione + NADH + H+  (cytosol)
   Genes: gvg:HMPREF0421_20841

3. alcophosphamide:NAD+ oxidoreductase (rxn11809_c), EC 1.1.1.1
   Aldophosphamide + NADH + H+ <-> Alcophosphamide + NAD  (cytosol)
   Genes: gvg:HMPREF0421_20841

4. 4-Glutathionyl Cyclophosphamide Hydrolase (rxn11808_c), EC 2.5.1.18
   GSH + Aldophosphamide <-> 4-Glutathionyl cyclophosphamide + H2O  (cytosol)
   Genes: abs:AZOBR_p1130155